# Biotin metabolism - Rhizobium sp. BT03
KEGG pathway rhiz00780
Organism: Rhizobium sp. BT03 (Prokaryotes > Bacteria > Alphaproteobacteria > Rhizobium)
The steps and any description are KEGG's general ones. This genome's genes are matched to them by orthology.
Only part of this genome's gene assignments is listed here.
Class: Metabolism > Metabolism of cofactors and vitamins

[Reactions]
* Malonyl-[acp] methyl ester => 3-Ketoglutaryl-[acp] methyl ester. Malonyl-[acp] methyl ester + Malonyl-[acyl-carrier protein] <=> 3-Ketoglutaryl-[acp] methyl ester + CO2 + Acyl-carrier protein (R10115, EC 2.3.1.179, 2.3.1.41). Catalysed by 3-oxoacyl-[acyl-carrier-protein] synthase I: fabB (QMO80_002488); 3-oxoacyl-[acyl-carrier-protein] synthase II: QMO80_000072.
* Enoylglutaryl-[acp] methyl ester => Glutaryl-[acp] methyl ester. Enoylglutaryl-[acp] methyl ester + NADPH + H+ <=> Glutaryl-[acp] methyl ester + NADP+ (R10118, EC 1.3.1.10). Catalysed by enoyl-[acyl-carrier protein] reductase I: fabI (QMO80_001626), fabI (QMO80_002487).
* Glutaryl-[acp] methyl ester => 3-Ketopimeloyl-[acp] methyl ester. Glutaryl-[acp] methyl ester + Malonyl-[acyl-carrier protein] <=> 3-Ketopimeloyl-[acp] methyl ester + CO2 + Acyl-carrier protein (R10119, EC 2.3.1.179, 2.3.1.41). Catalysed by 3-oxoacyl-[acyl-carrier-protein] synthase I: fabB; 3-oxoacyl-[acyl-carrier-protein] synthase II: QMO80_000072.
* Enoylpimeloyl-[acp] methyl ester => Pimeloyl-[acyl-carrier protein] methyl ester. Enoylpimeloyl-[acp] methyl ester + NADPH + H+ <=> Pimeloyl-[acyl-carrier protein] methyl ester + NADP+ (R10122, EC 1.3.1.10). Catalysed by enoyl-[acyl-carrier protein] reductase I: fabI.
